Ether lipid metabolism in Ferrimonas balearica (strain DSM 9799 / CCM 4581 / PAT)
Subsystem of Path2Models BMID000000140271, a genome-scale metabolic model of Ferrimonas balearica (strain DSM 9799 / CCM 4581 / PAT). It holds 6 reactions and 3 genes.
The model assigns no subsystems; reactions are grouped by the KEGG pathway of their KEGG reaction, so a group may be only a fragment of its pathway. Arrows are two-way because the pipeline did not curate directions.

1. 1-Acyl-glycerone-3-phosphate:long-chain-alcohol O-3-phospho-2-oxopropanyltransferase (MNXR59623_i), EC 2.5.1.26
   1-acylglycerone 3-phosphate + fatty alcohol <-> Long-chain acid anion + O-alkylglycerone phosphate  (intracellular)
   Genes: FBAL_RS12530

2. Plasmanylcholine 2-acylhydrolase (MNXR47457_i), EC 3.1.1.4
   1-alkyl-sn-glycero-3-phosphocholine + fatty acid anion <-> 2-acyl-1-alkyl-sn-glycero-3-phosphocholine + H2O  (intracellular)
   Genes: FBAL_RS12545

3. Acyl-CoA:1-alkyl-sn-glycero-3-phosphocholine O-acyltransferase (MNXR7814_i), EC 2.3.1.23, 2.3.1.63
   1-alkyl-sn-glycero-3-phosphocholine + acyl-CoA <-> CoA + 2-acyl-1-alkyl-sn-glycero-3-phosphocholine  (intracellular)
   Genes: FBAL_RS12545

4. 1-Alkyl-2-acetyl-sn-glycero-3-phosphocholine acetohydrolase (MNXR6275_i), EC 3.1.1.47
   H(+) + 1-alkyl-sn-glycero-3-phosphocholine + acetate <-> 1-alkyl-2-acetyl-sn-glycero-3-phosphocholine + H2O  (intracellular)
   Genes: MetaCyc_GHY2_2018_MONOMER

5. Plasmenylethanolamine 2-acylhydrolase (MNXR36416_i), EC 3.1.1.4
   1-(alk-1-enyl)-sn-glycero-3-phosphoethanolamine + fatty acid anion <-> 1-(alk-1-enyl)-2-acyl-sn-glycero-3-phosphoethanolamine + H2O  (intracellular)
   Genes: FBAL_RS12545

6. Acyl-CoA:1-alkenylglycerophosphoethanolamine O-acyltransferase (MNXR26371_i), EC 2.3.1.121
   CoA + 1-(alk-1-enyl)-2-acyl-sn-glycero-3-phosphoethanolamine <-> acyl-CoA + 1-(alk-1-enyl)-sn-glycero-3-phosphoethanolamine  (intracellular)
   Genes: FBAL_RS12545

Genes: FBAL_RS12530, FBAL_RS12545, MetaCyc_GHY2_2018_MONOMER